One subsystem of Path2Models BMID000000140970, a genome-scale metabolic model of Methanosaeta concilii (strain ATCC 5969 / DSM 3671 / JCM 10134 / NBRC 103675 / OCM 69 / GP-6): 7 reactions and 9 genes.
The model assigns no subsystems; reactions are grouped by the KEGG pathway of their KEGG reaction, so a group may be only a fragment of its pathway. Arrows are two-way because the pipeline did not curate directions.

1. alpha-D-Glucose 1-phosphate 1,6-phosphomutase, EC 5.4.2.10, 5.4.2.2, 5.4.2.5, 5.4.2.6, 5.4.2.8
   alpha-D-glucose 6-phosphate(2-) <-> alpha-D-glucose 1-phosphate(2-)  (intracellular)
   Genes: MCON_RS03135 or MetaCyc_GHHN_625_MONOMER

2. UDP-glucose:alpha-D-galactose-1-phosphate uridylyltransferase, EC 2.7.7.12
   alpha-D-galactose 1-phosphate(2-) + UDP-D-glucose(2-) <-> alpha-D-glucose 1-phosphate(2-) + UDP-alpha-D-galactose  (intracellular)
   Genes: MCON_RS06335 or MetaCyc_GHHN_1250_MONOMER

3. UDP-glucose 4-epimerase, EC 5.1.3.2
   UDP-D-glucose(2-) <-> UDP-alpha-D-galactose  (intracellular)
   Genes: MCON_RS06215 or MCON_RS07840 or MCON_RS08005 or MCON_RS13675

4. UTP:alpha-D-galactose-1-phosphate uridylyltransferase, EC 2.7.7.10
   H(+) + diphosphate(3-) + UDP-alpha-D-galactose <-> H(+) + UTP (3-) + alpha-D-galactose 1-phosphate(2-)  (intracellular)
   Genes: MCON_RS06335

5. UDP-D-galactopyranose furanomutase, EC 5.4.99.9
   UDP-alpha-D-galactose <-> UDP-alpha-D-galactofuranose  (intracellular)

6. ATP:alpha-D-glucose 6-phosphotransferase, EC 2.7.1.1, 2.7.1.2
   H(+) + alpha-D-glucose 6-phosphate(2-) + ADP <-> ATP + alpha-D-glucose  (intracellular)
   Genes: MCON_RS00980

7. alpha-D-Glucose 6-phosphate phosphohydrolase, EC 3.1.3.9
   H2O + alpha-D-glucose 6-phosphate(2-) <-> phosphate + alpha-D-glucose  (intracellular)
   Genes: MCON_RS00980

Genes: MCON_RS03135, MetaCyc_GHHN_625_MONOMER, MCON_RS06215, MCON_RS07840, MCON_RS08005, MCON_RS13675, MCON_RS06335, MetaCyc_GHHN_1250_MONOMER, MCON_RS00980

Subsystem: Galactose metabolism